SRR9205555.asm1 (Gibbons-Lab/2021_microbiome_course_data): Inositol phosphate metabolism
Organism: an organism or community that the file does not name
3 reactions and 3 genes.
The model file names no subsystems; reactions are grouped by the subsystem or pathway that their identifiers have in BiGG, VMH, KEGG or MetaCyc, so a group may be only a fragment of its pathway.

1. Myo Inositol 1 phosphate synthase, EC 5.5.1.4
   D-Glucose 6-phosphate → 1D-myo-Inositol 1-phosphate  (cytosol)
   Genes: k141_178_39 or k141_529_13
   MetaNetX MNXR101571

2. 1D-myo-inositol-3-phosphate lyase (isomerizing), EC 5.5.1.4
   D-Glucose 6-phosphate ⇌ 1D-myo-Inositol 3-phosphate  (cytosol)
   Genes: k141_178_39
   Rhea 10716, 10717; KEGG R07324; MetaNetX MNXR101575

3. 1D-myo-Inositol 3-phosphate phosphohydrolase, EC 3.1.3.25
   H2O + 1D-myo-Inositol 3-phosphate → Myo-Inositol + Phosphate  (cytosol)
   Genes: k141_480_83
   Rhea 30739, 30740; KEGG R01187; MetaNetX MNXR101574

Genes: k141_178_39, k141_529_13, k141_480_83